A KEGG organism pathway
Organism: Staphylococcus xylosus C2a (Prokaryotes > Bacteria > Bacilli > Staphylococcus)
Projected from a reference pathway through KEGG orthologs, so not all of it need apply to this organism.

[Reaction sequence 1]
1. 5-(2-Hydroxyethyl)-4-methylthiazole => 4-Methyl-5-(2-phosphooxyethyl)thiazole. ATP + 5-(2-Hydroxyethyl)-4-methylthiazole <=> ADP + 4-Methyl-5-(2-phosphooxyethyl)thiazole (R04448, EC 2.7.1.50). Catalysed by hydroxyethylthiazole kinase: thiM (SXYL_00840).
2. New starting compound: 4-Amino-5-hydroxymethyl-2-methylpyrimidine => 4-Amino-2-methyl-5-(phosphooxymethyl)pyrimidine. ATP + 4-Amino-5-hydroxymethyl-2-methylpyrimidine <=> ADP + 4-Amino-2-methyl-5-(phosphooxymethyl)pyrimidine (R03471, EC 2.7.1.49). Catalysed by hydroxymethylpyrimidine/phosphomethylpyrimidine kinase: thiD (SXYL_00839).
3. 4-Amino-2-methyl-5-(phosphooxymethyl)pyrimidine => 4-Amino-5-hydroxymethyl-2-methylpyrimidine diphosphate. ATP + 4-Amino-2-methyl-5-(phosphooxymethyl)pyrimidine <=> ADP + 4-Amino-5-hydroxymethyl-2-methylpyrimidine diphosphate (R04509, EC 2.7.4.7). Catalysed by hydroxymethylpyrimidine/phosphomethylpyrimidine kinase: thiD.
4. 4-Amino-5-hydroxymethyl-2-methylpyrimidine diphosphate + 4-Methyl-5-(2-phosphooxyethyl)thiazole => Thiamin monophosphate. 4-Amino-5-hydroxymethyl-2-methylpyrimidine diphosphate + 4-Methyl-5-(2-phosphooxyethyl)thiazole <=> Diphosphate + Thiamin monophosphate (R03223, EC 2.5.1.3). Catalysed by thiamine-phosphate pyrophosphorylase: thiE (SXYL_00841).

[Reaction sequence 2 (genes listed for only part of it)]
1. Sulfur-carrier protein => Adenylyl-[sulfur-carrier protein]. Sulfur-carrier protein + ATP <=> Adenylyl-[sulfur-carrier protein] + Diphosphate (R07459, EC 2.7.7.73). Catalysed by sulfur carrier protein ThiS adenylyltransferase: SXYL_00147.
2. Adenylyl-[sulfur-carrier protein] => Thiocarboxy-[sulfur-carrier protein]. [Enzyme]-S-sulfanylcysteine + Adenylyl-[sulfur-carrier protein] + Reduced acceptor <=> AMP + Thiocarboxy-[sulfur-carrier protein] + [Enzyme]-cysteine + Acceptor (R07461, EC 2.8.1.4). Catalysed by tRNA uracil 4-sulfurtransferase: thiI (SXYL_01149).
3. New starting compound: Glycine => Iminoglycine. Glycine + Oxygen <=> Iminoglycine + Hydrogen peroxide (R07463, EC 1.4.3.19). Catalysed by glycine oxidase: SXYL_00144.
4. 1-Deoxy-D-xylulose 5-phosphate + Iminoglycine + Thiocarboxy-[sulfur-carrier protein] => 2-[(2R,5Z)-2-Carboxy-4-methylthiazol-5(2H)-ylidene]ethyl phosphate. 1-Deoxy-D-xylulose 5-phosphate + Iminoglycine + Thiocarboxy-[sulfur-carrier protein] <=> 2-[(2R,5Z)-2-Carboxy-4-methylthiazol-5(2H)-ylidene]ethyl phosphate + Sulfur-carrier protein + 2 H2O (R10247, EC 2.8.1.10). Catalysed by thiazole synthase: thiG (SXYL_00146).
5. 2-[(2R,5Z)-2-Carboxy-4-methylthiazol-5(2H)-ylidene]ethyl phosphate <=> 2-(2-Carboxy-4-methylthiazol-5-yl)ethyl phosphate (R09977, EC 5.3.99.10). Catalysed by thiazole tautomerase (transcriptional regulator TenI): SXYL_00143.
6. New starting compound: Aminoimidazole ribotide => 4-Amino-2-methyl-5-(phosphooxymethyl)pyrimidine. Aminoimidazole ribotide + S-Adenosyl-L-methionine <=> 4-Amino-2-methyl-5-(phosphooxymethyl)pyrimidine + 5'-Deoxyadenosine + L-Methionine + Formate + CO (R03472, EC 4.1.99.17). Catalysed by phosphomethylpyrimidine synthase: thiC (SXYL_02587).
7. 4-Amino-2-methyl-5-(phosphooxymethyl)pyrimidine => 4-Amino-5-hydroxymethyl-2-methylpyrimidine diphosphate. Reaction R04509 (thiD), as in step 3 of reaction sequence 1.
8. 4-Amino-5-hydroxymethyl-2-methylpyrimidine diphosphate + 2-(2-Carboxy-4-methylthiazol-5-yl)ethyl phosphate => Thiamin monophosphate. 4-Amino-5-hydroxymethyl-2-methylpyrimidine diphosphate + 2-(2-Carboxy-4-methylthiazol-5-yl)ethyl phosphate <=> Thiamin monophosphate + Diphosphate + CO2 (R10712, EC 2.5.1.3). Catalysed by thiamine-phosphate pyrophosphorylase: thiE.
9. Thiamin monophosphate => Thiamin diphosphate. Reaction R00617. No gene is listed for this step.

[Further reactions]
* Thiamin monophosphate => Thiamine. Thiamin monophosphate + H2O <=> Thiamine + Orthophosphate (R02135, EC 3.1.3.1, 3.1.3.100). Catalysed by alkaline phosphatase: phoB (SXYL_00635); ribosome biogenesis GTPase / thiamine phosphate phosphatase: rsgA (SXYL_01667).
* Thiamine => Thiamin diphosphate. ATP + Thiamine <=> AMP + Thiamin diphosphate (R00619, EC 2.7.6.2). Catalysed by thiamine pyrophosphokinase: SXYL_01665.
* Thiamin diphosphate => Thiamin monophosphate. Thiamin diphosphate + H2O <=> Thiamin monophosphate + Orthophosphate (R00615, EC 3.6.1.-). Catalysed by ribosome biogenesis GTPase / thiamine phosphate phosphatase: rsgA.
* Thiamin diphosphate => Thiamin triphosphate. Thiamin diphosphate + ADP <=> Thiamin triphosphate + AMP (R11319, EC 2.7.4.3). Catalysed by adenylate kinase: adk (SXYL_00726).
* Thiamine => 4-Amino-5-hydroxymethyl-2-methylpyrimidine + 5-(2-Hydroxyethyl)-4-methylthiazole. Thiamine + H2O <=> 4-Amino-5-hydroxymethyl-2-methylpyrimidine + 5-(2-Hydroxyethyl)-4-methylthiazole + H+ (R02133, EC 3.5.99.2). Catalysed by thiaminase (transcriptional activator TenA): tenA (SXYL_00838).
* 4-Amino-5-aminomethyl-2-methylpyrimidine => 4-Amino-5-hydroxymethyl-2-methylpyrimidine. 4-Amino-5-aminomethyl-2-methylpyrimidine + H2O <=> 4-Amino-5-hydroxymethyl-2-methylpyrimidine + Ammonia (R09993, EC 3.5.99.2). Catalysed by thiaminase (transcriptional activator TenA): tenA.
* [Enzyme]-cysteine + L-Cysteine => [Enzyme]-S-sulfanylcysteine. [Enzyme]-cysteine + L-Cysteine <=> [Enzyme]-S-sulfanylcysteine + L-Alanine (R07460, EC 2.8.1.7). Catalysed by cysteine desulfurase: SXYL_01148, SXYL_01238.

This pathway is Thiamine metabolism - Staphylococcus xylosus C2a.
KEGG pathway sxo00730
Class: Metabolism > Metabolism of cofactors and vitamins

[Modules complete in this genome]
* Thiamine salvage pathway, HMP/HET => TMP (M00899)
